# Biosynthesis of cofactors - Amycolatopsis acidiphila (part 1 of 2)
KEGG pathway aacd01240
Organism: Amycolatopsis acidiphila (Prokaryotes > Bacteria > Actinomycetota > Amycolatopsis)
Derived from the reference map by orthology, which does not show that the pathway is active here.
Class: Pathway map

Cobalamin biosynthesis, cobyrinate a,c-diamide => cobalamin (module M00122, complete in this genome)
(1) Cob(II)yrinate a,c diamide => Adenosyl cobyrinate a,c diamide. 2 ATP + 2 Cob(II)yrinate a,c diamide + [Reduced NADPH---hemoprotein reductase] <=> 2 Triphosphate + 2 Adenosyl cobyrinate a,c diamide + [Oxidized NADPH---hemoprotein reductase] (R12184, EC 2.5.1.17). Catalysed by cob(I)alamin adenosyltransferase: LWP59_06650, LWP59_23685; cob(I)alamin adenosyltransferase: cobO (LWP59_31815).
(2) Adenosyl cobyrinate a,c diamide => Adenosyl cobyrinate hexaamide. Adenosyl cobyrinate a,c diamide + 4 L-Glutamine + 4 ATP + 4 H2O <=> Adenosyl cobyrinate hexaamide + 4 L-Glutamate + 4 Orthophosphate + 4 ADP (R05225, EC 6.3.5.10). Catalysed by adenosylcobyric acid synthase: LWP59_31765.
(3) Adenosyl cobyrinate hexaamide => Adenosyl cobinamide. ATP + Adenosyl cobyrinate hexaamide + (R)-1-Aminopropan-2-ol <=> ADP + Orthophosphate + Adenosyl cobinamide (R07302, EC 6.3.1.10). Catalysed by adenosylcobinamide-phosphate synthase: LWP59_05040, LWP59_31770.
(4) Adenosyl cobinamide => Adenosyl cobinamide phosphate. Adenosyl cobinamide + ATP <=> Adenosyl cobinamide phosphate + ADP (R05221, EC 2.7.1.156). Catalysed by adenosylcobinamide kinase / adenosylcobinamide-phosphate guanylyltransferase: cobU (LWP59_31775). Alternatively: Adenosyl cobinamide + GTP <=> Adenosyl cobinamide phosphate + GDP (R06558, EC 2.7.1.156). Catalysed by adenosylcobinamide kinase / adenosylcobinamide-phosphate guanylyltransferase: cobU.
Alternative to steps 3-4: Adenosyl cobyrinate hexaamide => Adenosyl cobinamide phosphate. Adenosyl cobyrinate hexaamide + D-1-Aminopropan-2-ol O-phosphate + ATP <=> Adenosyl cobinamide phosphate + ADP + Orthophosphate (R06529, EC 6.3.1.10). Catalysed by adenosylcobinamide-phosphate synthase: LWP59_05040, LWP59_31770.
(5) Adenosyl cobinamide phosphate => Adenosine-GDP-cobinamide. Adenosyl cobinamide phosphate + GTP <=> Adenosine-GDP-cobinamide + Diphosphate (R05222, EC 2.7.7.62). Catalysed by adenosylcobinamide kinase / adenosylcobinamide-phosphate guanylyltransferase: cobU.
(6) New starting compound: Dimethylbenzimidazole => N1-(5-Phospho-alpha-D-ribosyl)-5,6-dimethylbenzimidazole. Nicotinate D-ribonucleotide + Dimethylbenzimidazole <=> Nicotinate + N1-(5-Phospho-alpha-D-ribosyl)-5,6-dimethylbenzimidazole + H+ (R04148, EC 2.4.2.21). Catalysed by nicotinate-nucleotide--dimethylbenzimidazole phosphoribosyltransferase: cobT (LWP59_30785), cobT (LWP59_31780).
(7) N1-(5-Phospho-alpha-D-ribosyl)-5,6-dimethylbenzimidazole => alpha-Ribazole. N1-(5-Phospho-alpha-D-ribosyl)-5,6-dimethylbenzimidazole + H2O <=> alpha-Ribazole + Orthophosphate (R04594, EC 3.1.3.73). Catalysed by ribonuclease H / adenosylcobalamin/alpha-ribazole phosphatase: LWP59_05070.
(8) Adenosine-GDP-cobinamide + alpha-Ribazole => Cobamide coenzyme. Cobamide coenzyme + GMP <=> Adenosine-GDP-cobinamide + alpha-Ribazole (R05223, EC 2.7.8.26). Catalysed by adenosylcobinamide-GDP ribazoletransferase: LWP59_31785.

Heme biosynthesis, bacteria, glutamyl-tRNA => coproporphyrin III => heme (module M00926, complete in this genome)
(1) L-Glutamyl-tRNA(Glu) => (S)-4-Amino-5-oxopentanoate. L-Glutamyl-tRNA(Glu) + NADPH + H+ <=> (S)-4-Amino-5-oxopentanoate + tRNA(Glu) + NADP+ (R04109, EC 1.2.1.70). Catalysed by glutamyl-tRNA reductase: LWP59_02125.
(2) (S)-4-Amino-5-oxopentanoate => 5-Aminolevulinate. 5-Aminolevulinate <=> (S)-4-Amino-5-oxopentanoate (R02272, EC 5.4.3.8). Catalysed by glutamate-1-semialdehyde 2,1-aminomutase: LWP59_01665, hemL (LWP59_02160), LWP59_02470.
(3) 5-Aminolevulinate => Porphobilinogen. 2 5-Aminolevulinate <=> Porphobilinogen + 2 H2O (R00036, EC 4.2.1.24). Catalysed by porphobilinogen synthase: hemB (LWP59_02140).
(4) Porphobilinogen => Hydroxymethylbilane. 4 Porphobilinogen + H2O <=> Hydroxymethylbilane + 4 Ammonia (R00084, EC 2.5.1.61). Catalysed by hydroxymethylbilane synthase: hemC (LWP59_02130).
(5) Hydroxymethylbilane => Uroporphyrinogen III. Hydroxymethylbilane <=> Uroporphyrinogen III + H2O (R03165, EC 4.2.1.75). Catalysed by uroporphyrinogen-III synthase: LWP59_04855, LWP59_04900; uroporphyrinogen III methyltransferase / synthase: LWP59_02135.
(6) Uroporphyrinogen III => Coproporphyrinogen III. Uroporphyrinogen III <=> Coproporphyrinogen III + 4 CO2 (R03197, EC 4.1.1.37). Catalysed by uroporphyrinogen decarboxylase: hemE (LWP59_28640).
(7) Coproporphyrinogen III => Coproporphyrin III. Coproporphyrinogen III + 3 Oxygen <=> Coproporphyrin III + 3 Hydrogen peroxide (R04178, EC 1.3.3.15). Catalysed by protoporphyrinogen/coproporphyrinogen III oxidase: hemG (LWP59_28635).
(8) Coproporphyrin III => Fe-coproporphyrin III. Fe-coproporphyrin III + 2 H+ <=> Coproporphyrin III + Fe2+ (R11329, EC 4.99.1.9). Catalysed by protoporphyrin/coproporphyrin ferrochelatase: LWP59_15095.
(9) Fe-coproporphyrin III => Heme. Fe-coproporphyrin III + 2 Hydrogen peroxide <=> Heme + 2 CO2 + 4 H2O (R11522, EC 1.3.98.5). Catalysed by hydrogen peroxide-dependent heme synthase: LWP59_28630.

Siroheme biosynthesis, glutamyl-tRNA => siroheme (module M00846, complete in this genome)
(1) L-Glutamyl-tRNA(Glu) => (S)-4-Amino-5-oxopentanoate. Reaction R04109 (LWP59_02125), as in step 1 of module M00926.
(2) (S)-4-Amino-5-oxopentanoate => 5-Aminolevulinate. Reaction R02272 (LWP59_01665, hemL, LWP59_02470), as in step 2 of module M00926.
(3) 5-Aminolevulinate => Porphobilinogen. Reaction R00036 (hemB), as in step 3 of module M00926.
(4) Porphobilinogen => Hydroxymethylbilane. Reaction R00084 (hemC), as in step 4 of module M00926.
(5) Hydroxymethylbilane => Uroporphyrinogen III. Reaction R03165 (LWP59_04855, LWP59_04900, LWP59_02135), as in step 5 of module M00926.
(6) Uroporphyrinogen III => Precorrin 2. 2 S-Adenosyl-L-methionine + Uroporphyrinogen III <=> 2 S-Adenosyl-L-homocysteine + Precorrin 2 (R03194, EC 2.1.1.107). Catalysed by uroporphyrin-III C-methyltransferase / precorrin-2 dehydrogenase / sirohydrochlorin ferrochelatase: cobA (LWP59_14875); uroporphyrinogen III methyltransferase / synthase: LWP59_02135.
(7) Precorrin 2 => Sirohydrochlorin. Precorrin 2 + NAD+ <=> Sirohydrochlorin + NADH + H+ (R03947, EC 1.3.1.76). Catalysed by uroporphyrin-III C-methyltransferase / precorrin-2 dehydrogenase / sirohydrochlorin ferrochelatase: cobA.
(8) Sirohydrochlorin => Siroheme. Siroheme + 2 H+ <=> Fe2+ + Sirohydrochlorin (R02864, EC 4.99.1.4). Catalysed by uroporphyrin-III C-methyltransferase / precorrin-2 dehydrogenase / sirohydrochlorin ferrochelatase: cobA.

Pyrimidine ribonucleotide biosynthesis, UMP => UDP/UTP,CDP/CTP (module M00052, complete in this genome)
(1) UMP <=> UDP. ATP + UMP <=> ADP + UDP (R00158, EC 2.7.4.22). Catalysed by uridylate kinase: pyrH (LWP59_08280).
(2) UDP <=> UTP. ATP + UDP <=> ADP + UTP (R00156, EC 2.7.4.6). Catalysed by nucleoside-diphosphate kinase: ndk (LWP59_09135).
(3) UTP => CTP. ATP + UTP + Ammonia <=> ADP + Orthophosphate + CTP (R00571, EC 6.3.4.2). Catalysed by CTP synthase: LWP59_12070. Alternatively: ATP + UTP + L-Glutamine + H2O <=> ADP + Orthophosphate + CTP + L-Glutamate (R00573, EC 6.3.4.2). Catalysed by CTP synthase: LWP59_12070.
(4) CTP <=> CDP. ATP + CDP <=> ADP + CTP (R00570, EC 2.7.4.6). Catalysed by nucleoside-diphosphate kinase: ndk.

NAD biosynthesis, aspartate => quinolinate => NAD (module M00115, complete in this genome)
(1) L-Aspartate => Iminoaspartate. L-Aspartate + Oxygen <=> Iminoaspartate + Hydrogen peroxide (R00481, EC 1.4.3.16). Catalysed by L-aspartate oxidase: LWP59_30600.
(2) Iminoaspartate => Quinolinate. Quinolinate + 2 H2O + Orthophosphate <=> Iminoaspartate + Glycerone phosphate (R04292, EC 2.5.1.72). Catalysed by quinolinate synthase: nadA (LWP59_30605).
(3) Quinolinate => Nicotinate D-ribonucleotide. Nicotinate D-ribonucleotide + Diphosphate + CO2 <=> Quinolinate + 5-Phospho-alpha-D-ribose 1-diphosphate (R03348, EC 2.4.2.19). Catalysed by nicotinate-nucleotide pyrophosphorylase (carboxylating): nadC (LWP59_30595).
(4) Nicotinate D-ribonucleotide => Deamino-NAD+. ATP + Nicotinate D-ribonucleotide <=> Diphosphate + Deamino-NAD+ (R03005, EC 2.7.7.18). Catalysed by nicotinate-nucleotide adenylyltransferase: nadD (LWP59_09205).
(5) Deamino-NAD+ => NAD+. ATP + Deamino-NAD+ + L-Glutamine + H2O <=> AMP + Diphosphate + NAD+ + L-Glutamate (R00257, EC 6.3.5.1). Catalysed by NAD+ synthase (glutamine-hydrolysing): LWP59_05195.

Pantothenate biosynthesis, valine/L-aspartate => pantothenate (module M00119, complete in this genome)
(1) L-Valine <=> 3-Methyl-2-oxobutanoic acid. L-Valine + 2-Oxoglutarate <=> 3-Methyl-2-oxobutanoic acid + L-Glutamate (R01214, EC 2.6.1.42). Catalysed by branched-chain amino acid aminotransferase: LWP59_30790.
(2) 3-Methyl-2-oxobutanoic acid => 2-Dehydropantoate. 5,10-Methylenetetrahydrofolate + 3-Methyl-2-oxobutanoic acid + H2O <=> Tetrahydrofolate + 2-Dehydropantoate (R01226, EC 2.1.2.11). Catalysed by 3-methyl-2-oxobutanoate hydroxymethyltransferase: panB (LWP59_05165), LWP59_23315.
(3) 2-Dehydropantoate => (R)-Pantoate. (R)-Pantoate + NADP+ <=> 2-Dehydropantoate + NADPH + H+ (R02472, EC 1.1.1.169). Catalysed by 2-dehydropantoate 2-reductase: LWP59_16045, LWP59_17745, LWP59_27900, LWP59_30015.
(4) New starting compound: L-Aspartate => beta-Alanine. L-Aspartate <=> beta-Alanine + CO2 (R00489, EC 4.1.1.11). Catalysed by aspartate 1-decarboxylase: LWP59_36285.
(5) (R)-Pantoate + beta-Alanine => Pantothenate. ATP + (R)-Pantoate + beta-Alanine <=> AMP + Diphosphate + Pantothenate (R02473, EC 6.3.2.1). Catalysed by pantoate--beta-alanine ligase: panC (LWP59_36290).

Coenzyme A biosynthesis, pantothenate => CoA (module M00120, complete in this genome)
(1) Pantothenate => D-4'-Phosphopantothenate. ATP + Pantothenate <=> ADP + D-4'-Phosphopantothenate (R03018, EC 2.7.1.33). Catalysed by type I pantothenate kinase: coaA (LWP59_00725); type III pantothenate kinase: LWP59_36280.
(2) D-4'-Phosphopantothenate => (R)-4'-Phosphopantothenoyl-L-cysteine. CTP + D-4'-Phosphopantothenate + L-Cysteine <=> CMP + Diphosphate + (R)-4'-Phosphopantothenoyl-L-cysteine (R04231, EC 6.3.2.5). Catalysed by phosphopantothenoylcysteine decarboxylase / phosphopantothenate---cysteine ligase: coaBC (LWP59_21300).
(3) (R)-4'-Phosphopantothenoyl-L-cysteine => Pantetheine 4'-phosphate. (R)-4'-Phosphopantothenoyl-L-cysteine <=> Pantetheine 4'-phosphate + CO2 (R03269, EC 4.1.1.36). Catalysed by phosphopantothenoylcysteine decarboxylase / phosphopantothenate---cysteine ligase: coaBC.
(4) Pantetheine 4'-phosphate => Dephospho-CoA. ATP + Pantetheine 4'-phosphate <=> Diphosphate + Dephospho-CoA (R03035, EC 2.7.7.3). Catalysed by pantetheine-phosphate adenylyltransferase: coaD (LWP59_07865).
(5) Dephospho-CoA => CoA. ATP + Dephospho-CoA <=> ADP + CoA (R00130, EC 2.7.1.24). Catalysed by dephospho-CoA kinase: coaE (LWP59_11650).

Biotin biosynthesis, pimeloyl-ACP/CoA => biotin (module M00123, complete in this genome)
(1) Pimeloyl-[acyl-carrier protein] => 8-Amino-7-oxononanoate. Pimeloyl-[acyl-carrier protein] + L-Alanine <=> 8-Amino-7-oxononanoate + Acyl-carrier protein + CO2 (R10124, EC 2.3.1.47). Catalysed by 8-amino-7-oxononanoate synthase: LWP59_08385.
(2) New starting compound: Pimeloyl-CoA => 8-Amino-7-oxononanoate. Pimeloyl-CoA + L-Alanine <=> 8-Amino-7-oxononanoate + CoA + CO2 (R03210, EC 2.3.1.47). Catalysed by 8-amino-7-oxononanoate synthase: LWP59_08385.
(3) 8-Amino-7-oxononanoate => 7,8-Diaminononanoate. S-Adenosyl-L-methionine + 8-Amino-7-oxononanoate <=> S-Adenosyl-4-methylthio-2-oxobutanoate + 7,8-Diaminononanoate (R03231, EC 2.6.1.62). Catalysed by adenosylmethionine---8-amino-7-oxononanoate aminotransferase: LWP59_30645.
(4) 7,8-Diaminononanoate => Dethiobiotin. ATP + 7,8-Diaminononanoate + CO2 <=> ADP + Orthophosphate + Dethiobiotin (R03182, EC 6.3.3.3). Catalysed by dethiobiotin synthetase: bioD (LWP59_30635).
(5) Dethiobiotin => Biotin. Dethiobiotin + Sulfur donor + 2 S-Adenosyl-L-methionine + 2 e- + 2 H+ <=> Biotin + 2 L-Methionine + 2 5'-Deoxyadenosine (R01078, EC 2.8.1.6). Catalysed by biotin synthase: bioB (LWP59_30630).

Adenine ribonucleotide biosynthesis, IMP => ADP,ATP (module M00049, complete in this genome)
(1) IMP => N6-(1,2-Dicarboxyethyl)-AMP. GTP + IMP + L-Aspartate <=> GDP + Orthophosphate + N6-(1,2-Dicarboxyethyl)-AMP (R01135, EC 6.3.4.4). Catalysed by adenylosuccinate synthase: LWP59_39345.
(2) N6-(1,2-Dicarboxyethyl)-AMP => AMP. N6-(1,2-Dicarboxyethyl)-AMP <=> Fumarate + AMP (R01083, EC 4.3.2.2). Catalysed by adenylosuccinate lyase: purB (LWP59_39450).
(3) AMP => ADP. ATP + AMP <=> 2 ADP (R00127, EC 2.7.4.3). Catalysed by adenylate kinase: LWP59_03205.
(4) ADP => ATP. ATP + NDP <=> ADP + Nucleoside triphosphate (R00331, EC 2.7.4.6). Catalysed by nucleoside-diphosphate kinase: ndk.

Lipoic acid biosynthesis, plants and bacteria, octanoyl-ACP => dihydrolipoyl-E2/H (module M00881, complete in this genome)
(1) Octanoyl-[acp] => [Lipoyl-carrier protein E2]-N6-octanoyl-L-lysine. Octanoyl-[acp] + Lipoyl-carrier protein E2 <=> [Lipoyl-carrier protein E2]-N6-octanoyl-L-lysine + Acyl-carrier protein (R12427, EC 2.3.1.181). Catalysed by lipoyl(octanoyl) transferase: lipB (LWP59_30835).
(2) [Lipoyl-carrier protein E2]-N6-octanoyl-L-lysine => Enzyme N6-(dihydrolipoyl)lysine. [Lipoyl-carrier protein E2]-N6-octanoyl-L-lysine + [Fe-S] cluster scaffold protein carrying a [4Fe-4S]2+ cluster + 2 S-Adenosyl-L-methionine + 2 Reduced [2Fe-2S] ferredoxin + 8 H+ <=> Enzyme N6-(dihydrolipoyl)lysine + [Fe-S] cluster scaffold protein + 2 Hydrogen sulfide + 4 Fe2+ + 2 L-Methionine + 2 5'-Deoxyadenosine + 2 Oxidized [2Fe-2S] ferredoxin (R12423, EC 2.8.1.8). Catalysed by lipoyl synthase: lipA (LWP59_30860).
(3) From the substrate of step 1: Octanoyl-[acp] => [Glycine cleavage system H]-N6-octanoyl-L-lysine. Octanoyl-[acp] + Glycine cleavage system H <=> [Glycine cleavage system H]-N6-octanoyl-L-lysine + Acyl-carrier protein (R12428, EC 2.3.1.181). Catalysed by lipoyl(octanoyl) transferase: lipB.
(4) [Glycine cleavage system H]-N6-octanoyl-L-lysine => Dihydrolipoylprotein. [Glycine cleavage system H]-N6-octanoyl-L-lysine + [Fe-S] cluster scaffold protein carrying a [4Fe-4S]2+ cluster + 2 S-Adenosyl-L-methionine + 2 Reduced [2Fe-2S] ferredoxin + 8 H+ <=> Dihydrolipoylprotein + [Fe-S] cluster scaffold protein + 2 Hydrogen sulfide + 4 Fe2+ + 2 L-Methionine + 2 5'-Deoxyadenosine + 2 Oxidized [2Fe-2S] ferredoxin (R12424, EC 2.8.1.8). Catalysed by lipoyl synthase: lipA.

Cobalamin biosynthesis, aerobic, uroporphyrinogen III => precorrin 2 => cobyrinate a,c-diamide (module M00925, partly present)
(1) Uroporphyrinogen III => Precorrin 2. Reaction R03194 (cobA, LWP59_02135), as in step 6 of module M00846.
(2) Precorrin 2 => Precorrin 3A. S-Adenosyl-L-methionine + Precorrin 2 <=> S-Adenosyl-L-homocysteine + Precorrin 3A + H+ (R03948, EC 2.1.1.130). Catalysed by precorrin-2 C20-methyltransferase / precorrin-3B C17-methyltransferase: LWP59_31870.
(3) Precorrin 3A => Precorrin 3B. Precorrin 3A + Oxygen + NADH + H+ <=> Precorrin 3B + NAD+ + H2O (R05217, EC 1.14.13.83). Catalysed by precorrin-3B synthase: LWP59_31880.
(4) Precorrin 3B => Precorrin 4. S-Adenosyl-L-methionine + Precorrin 3B <=> S-Adenosyl-L-homocysteine + Precorrin 4 (R05180, EC 2.1.1.131). Catalysed by precorrin-2 C20-methyltransferase / precorrin-3B C17-methyltransferase: LWP59_31870.
(5) Precorrin 4 => Precorrin 5. S-Adenosyl-L-methionine + Precorrin 4 <=> S-Adenosyl-L-homocysteine + Precorrin 5 (R05181, EC 2.1.1.133). Catalysed by precorrin-4/cobalt-precorrin-4 C11-methyltransferase: cobM (LWP59_31830).
(6) Precorrin 5 => Precorrin 6X. Reaction R05219. No gene is listed for this step.
(7) Precorrin 6X => Precorrin 6Y. Precorrin 6Y + NADP+ <=> Precorrin 6X + NADPH + H+ (R05150, EC 1.3.1.54). Catalysed by precorrin-6A/cobalt-precorrin-6A reductase: LWP59_31850.
(8) Precorrin 6Y => Precorrin 8X. 2 S-Adenosyl-L-methionine + Precorrin 6Y <=> 2 S-Adenosyl-L-homocysteine + Precorrin 8X + CO2 (R05149, EC 2.1.1.132). Catalysed by precorrin-6B C5,15-methyltransferase / cobalt-precorrin-6B C5,C15-methyltransferase: cbiE (LWP59_31825).
(9) Precorrin 8X <=> Hydrogenobyrinate (R05177, EC 5.4.99.61). Catalysed by precorrin-8X/cobalt-precorrin-8 methylmutase: LWP59_31875.
(10) Hydrogenobyrinate => Hydrogenobyrinate a,c diamide. Hydrogenobyrinate + 2 L-Glutamine + 2 ATP + 2 H2O <=> Hydrogenobyrinate a,c diamide + 2 Orthophosphate + 2 L-Glutamate + 2 ADP (R05224, EC 6.3.5.9). Catalysed by cobyrinic acid a,c-diamide synthase: LWP59_31810.
(11) Hydrogenobyrinate a,c diamide => Cob(II)yrinate a,c diamide. Hydrogenobyrinate a,c diamide + Cobalt ion + ATP + H2O <=> Cob(II)yrinate a,c diamide + Orthophosphate + ADP + H+ (R05227, EC 6.6.1.2). Catalysed by cobaltochelatase CobN: cobN (LWP59_31900).

Heme biosynthesis, plants and bacteria, glutamate => heme (module M00121, partly present)
(1) L-Glutamate => L-Glutamyl-tRNA(Glu). tRNA(Glu) + L-Glutamate + ATP <=> L-Glutamyl-tRNA(Glu) + Diphosphate + AMP (R05578, EC 6.1.1.17). Catalysed by glutamyl-tRNA synthetase: gltX (LWP59_07435).
(2) L-Glutamyl-tRNA(Glu) => (S)-4-Amino-5-oxopentanoate. Reaction R04109 (LWP59_02125), as in step 1 of module M00926.
(3) (S)-4-Amino-5-oxopentanoate => 5-Aminolevulinate. Reaction R02272 (LWP59_01665, hemL, LWP59_02470), as in step 2 of module M00926.
(4) 5-Aminolevulinate => Porphobilinogen. Reaction R00036 (hemB), as in step 3 of module M00926.
(5) Porphobilinogen => Hydroxymethylbilane. Reaction R00084 (hemC), as in step 4 of module M00926.
(6) Hydroxymethylbilane => Uroporphyrinogen III. Reaction R03165 (LWP59_04855, LWP59_04900, LWP59_02135), as in step 5 of module M00926.
(7) Uroporphyrinogen III => Coproporphyrinogen III. Reaction R03197 (hemE), as in step 6 of module M00926.
(8) Coproporphyrinogen III => Protoporphyrinogen IX. Reaction R03220 or R06895. No gene is listed for this step.
(9) Protoporphyrinogen IX => Protoporphyrin. Protoporphyrinogen IX + 3 Oxygen <=> Protoporphyrin + 3 Hydrogen peroxide (R03222, EC 1.3.3.4). Catalysed by protoporphyrinogen/coproporphyrinogen III oxidase: hemG.
(10) Protoporphyrin => Heme. Protoporphyrin + Fe2+ <=> Heme + 2 H+ (R00310, EC 4.98.1.1). Catalysed by protoporphyrin/coproporphyrin ferrochelatase: LWP59_15095.

Riboflavin biosynthesis, plants and bacteria, GTP => riboflavin/FMN/FAD (module M00125, partly present)
(1) GTP => 2,5-Diamino-6-(5-phospho-D-ribosylamino)pyrimidin-4(3H)-one. GTP + 4 H2O <=> Formate + 2,5-Diamino-6-(5-phospho-D-ribosylamino)pyrimidin-4(3H)-one + 2 Orthophosphate (R00425, EC 3.5.4.25). Catalysed by GTP cyclohydrolase II: LWP59_19500; 3,4-dihydroxy 2-butanone 4-phosphate synthase / GTP cyclohydrolase II: ribB (LWP59_13670), LWP59_21255, LWP59_26745.
(2) 2,5-Diamino-6-(5-phospho-D-ribosylamino)pyrimidin-4(3H)-one => 5-Amino-6-(5'-phosphoribosylamino)uracil. Reaction R03459. No gene is listed for this step.
(3) 5-Amino-6-(5'-phosphoribosylamino)uracil => 5-Amino-6-(5'-phospho-D-ribitylamino)uracil. Reaction R03458. No gene is listed for this step.
(4) 5-Amino-6-(5'-phospho-D-ribitylamino)uracil => 5-Amino-6-(1-D-ribitylamino)uracil. 5-Amino-6-(5'-phospho-D-ribitylamino)uracil + H2O <=> 5-Amino-6-(1-D-ribitylamino)uracil + Orthophosphate (R07280, EC 3.1.3.104). Catalysed by FMN hydrolase / 5-amino-6-(5-phospho-D-ribitylamino)uracil phosphatase: LWP59_37645.
(5) New starting compound: D-Ribulose 5-phosphate => L-3,4-Dihydroxybutan-2-one 4-phosphate. D-Ribulose 5-phosphate <=> L-3,4-Dihydroxybutan-2-one 4-phosphate + Formate (R07281, EC 4.1.99.12). Catalysed by 3,4-dihydroxy 2-butanone 4-phosphate synthase: LWP59_25550; 3,4-dihydroxy 2-butanone 4-phosphate synthase / GTP cyclohydrolase II: ribB, LWP59_21255, LWP59_26745.
(6) 5-Amino-6-(1-D-ribitylamino)uracil + L-3,4-Dihydroxybutan-2-one 4-phosphate => 6,7-Dimethyl-8-(D-ribityl)lumazine. 5-Amino-6-(1-D-ribitylamino)uracil + L-3,4-Dihydroxybutan-2-one 4-phosphate <=> 6,7-Dimethyl-8-(D-ribityl)lumazine + 2 H2O + Orthophosphate (R04457, EC 2.5.1.78). Catalysed by 6,7-dimethyl-8-ribityllumazine synthase: ribH (LWP59_21250).
(7) 6,7-Dimethyl-8-(D-ribityl)lumazine => Riboflavin. 2 6,7-Dimethyl-8-(D-ribityl)lumazine <=> Riboflavin + 5-Amino-6-(1-D-ribitylamino)uracil (R00066, EC 2.5.1.9). Catalysed by riboflavin synthase: LWP59_21260.
(8) Riboflavin => FMN. ATP + Riboflavin <=> ADP + FMN (R00549, EC 2.7.1.26). Catalysed by riboflavin kinase / FMN adenylyltransferase: LWP59_10955.
(9) FMN => FAD. ATP + FMN <=> Diphosphate + FAD (R00161, EC 2.7.7.2). Catalysed by riboflavin kinase / FMN adenylyltransferase: LWP59_10955.

De novo pyrimidine biosynthesis, glutamine (+ PRPP) => UMP (module M00051, partly present)
(1) L-Glutamine => Carbamoyl phosphate. 2 ATP + L-Glutamine + HCO3- + H2O <=> 2 ADP + Orthophosphate + L-Glutamate + Carbamoyl phosphate (R00575, EC 6.3.5.5). Catalysed by carbamoyl-phosphate synthase large subunit: LWP59_01695, carB (LWP59_21325); carbamoyl-phosphate synthase small subunit: carA (LWP59_21330).
(2) Carbamoyl phosphate => N-Carbamoyl-L-aspartate. Carbamoyl phosphate + L-Aspartate <=> Orthophosphate + N-Carbamoyl-L-aspartate (R01397, EC 2.1.3.2). Catalysed by aspartate carbamoyltransferase catalytic subunit: LWP59_21345.
(3) N-Carbamoyl-L-aspartate => (S)-Dihydroorotate. (S)-Dihydroorotate + H2O <=> N-Carbamoyl-L-aspartate (R01993, EC 3.5.2.3). Catalysed by dihydroorotase: LWP59_18200, LWP59_21340, LWP59_23145.
(4) (S)-Dihydroorotate => Orotate. (S)-Dihydroorotate + Quinone <=> Orotate + Hydroquinone (R01868, EC 1.3.5.2). Catalysed by dihydroorotate dehydrogenase: LWP59_11155. Alternatively: (S)-Dihydroorotate + NAD+ <=> Orotate + H+ + NADH (R01869, EC 1.3.1.14). Catalysed by dihydroorotate dehydrogenase electron transfer subunit: LWP59_18170; dihydroorotate dehydrogenase (NAD+) catalytic subunit: LWP59_18190, LWP59_24765.
(5) Orotate + 5-Phospho-alpha-D-ribose 1-diphosphate => Orotidine 5'-phosphate. Orotidine 5'-phosphate + Diphosphate <=> Orotate + 5-Phospho-alpha-D-ribose 1-diphosphate (R01870, EC 2.4.2.10). Catalysed by orotate phosphoribosyltransferase: pyrE (LWP59_39140).
(6) Orotidine 5'-phosphate => UMP. Orotidine 5'-phosphate <=> UMP + CO2 (R00965, EC 4.1.1.23). Catalysed by orotidine-5'-phosphate decarboxylase: pyrF (LWP59_21320).
